Cardiolipin Biosynthesis CL(i-15:0/a-21:0/i-21:0/i-21:0) (PW580647)

Organism: Bos taurus
Category: Metabolic
Propagated by homology from PW377082

Summary
Cardiolipin (CL) is an important component of the inner mitochondrial membrane where it constitutes about 20% of the total lipid composition. It is essential for the optimal function of numerous enzymes that are involved in mitochondrial energy metabolism (Wikipedia). Cardiolipin biosynthesis occurs mainly in the mitochondria, but there also exists an alternative synthesis route for CDP-diacylglycerol that takes place in the endoplasmic reticulum. This second route may supplement this pathway. All membrane-localized enzymes are coloured dark green in the image. First, dihydroxyacetone phosphate (or glycerone phosphate) from glycolysis is used by the cytosolic enzyme glycerol-3-phosphate dehydrogenase [NAD(+)] to synthesize sn-glycerol 3-phosphate. Second, the mitochondrial outer membrane enzyme glycerol-3-phosphate acyltransferase esterifies an acyl-group to the sn-1 position of sn-glycerol 3-phosphate to form 1-acyl-sn-glycerol 3-phosphate (lysophosphatidic acid or LPA). Third, the enzyme 1-acyl-sn-glycerol-3-phosphate acyltransferase converts LPA into phosphatidic acid (PA or 1,2-diacyl-sn-glycerol 3-phosphate) by esterifying an acyl-group to the sn-2 position of the glycerol backbone. PA is then transferred to the inner mitochondrial membrane to continue cardiolipin synthesis. Fourth, magnesium-dependent phosphatidate cytidylyltransferase catalyzes the conversion of PA into CDP-diacylglycerol. Fifth, CDP-diacylglycerol--glycerol-3-phosphate 3-phosphatidyltransferase synthesizes phosphatidylglycerophosphate (PGP). Sixth, phosphatidylglycerophosphatase and protein-tyrosine phosphatase dephosphorylates PGP to form phosphatidylglycerol (PG). Last, cardiolipin synthase catalyzes the synthesis of cardiolipin by transferring a phosphatidyl group from a second CDP-diacylglycerol to PG. It requires a divalent metal cation cofactor.

Reactions among these elements
1. Dihydroxyacetone phosphate + NADH => Glycerol 3-phosphate + NAD; catalysed by Glycerol-3-phosphate dehydrogenase [NAD(+)], cytoplasmic (GPD1)
2. Isopentadecanoyl-CoA + Glycerol 3-phosphate => Coenzyme A + LysoPA(i-15:0/0:0); catalysed by Glycerol-3-phosphate acyltransferase

Proteins
Glycerol-3-phosphate dehydrogenase [NAD(+)], cytoplasmic (GPD1, Q5EA88); Glycerol-3-phosphate dehydrogenase [NAD(+)], cytoplasmic (GPD1, Q2HJE6); Phosphatidate cytidylyltransferase 2 (CDS2, A0JNC1); CDP-diacylglycerol--glycerol-3-phosphate 3-phosphatidyltransferase, mitochondrial (PGS1, Q2KJ28); Glycerol-3-phosphate acyltransferase; 1-Acyl-sn-glycerol-3-phosphate acyltransferase epsilon; Phosphatidylglycerophosphatase and protein-tyrosine phosphatase 1; Cardiolipin synthase

Genes in the diagram
GPAM, AGPAT4, PTPMT1, CRLS1

Metabolites
Anteisoheneicosanoyl-CoA; CDP-DG(i-15:0/a-21:0); CDP-DG(i-21:0/i-21:0); Coenzyme A; Cytidine monophosphate; Cytidine triphosphate; Dihydroxyacetone phosphate; Glycerol 3-phosphate; Hydrogen Ion; Isopentadecanoyl-CoA; LysoPA(i-15:0/0:0); NAD; NADH; PG(16:0/16:0); Phosphate; Pyrophosphate; Water